Arginine and proline metabolism in an organism or community that the file does not name
Subsystem of s_thermophilus_LMD_9 (BioSystemsUM/lab_models), a genome-scale metabolic model of an organism or community that the file does not name. It holds 11 reactions and 7 genes.

- H2O + 4 Guanidinobutanamide → H+ + Ammonium + 4 Guanidinobutanoate in the cytoplasm. GUANIDINOBUTANAMIDE-NH3-RXN (EC 3.5.1.4), encoded by STER_0206.
- 2 H+ + L 1 Pyrroline 3 hydroxy 5 carboxylate + NADH → Trans 4 Hydroxy L proline + NAD+ in the cytoplasm. L hydroxyproline reductase NAD (EC 1.5.1.2), encoded by STER_0448.
- H2O + L-Arginine → Urea + L Ornithine in the cytoplasm. Arginase (m) (EC 3.5.3.1), encoded by STER_0338.
- H2O + Agmatine → Urea + Putrescine in the cytoplasm. Agmatinase (m) (EC 3.5.3.11), encoded by STER_0338.
- 2 H+ + L erythro 4 Hydroxyglutamate + 2-Oxoglutarate → L-Glutamate + (4R)-4-Hydroxy-2-oxoglutarate in the cytoplasm. R05052_(2H++L-erythro-4-Hydroxyglutamate+2-Oxoglutarate=>(4R)-4-Hydroxy-2-oxoglutarate+L-Glutamate) (EC 2.6.1.1), encoded by STER_0230 or STER_0127.
- ATP + L-Glutamate → ADP + L-Glutamate 5-phosphate in the cytoplasm. Glutamate 5-kinase (m) (EC 2.7.2.11), encoded by STER_1610.
- H+ + NADPH + L-Glutamate 5-phosphate → Phosphate + NADP+ + L-Glutamate 5-semialdehyde in the cytoplasm. Glutamate-5-semialdehyde dehydrogenase (EC 1.2.1.41), encoded by STER_1712.
- L-Glutamate 5-semialdehyde ⇌ H+ + H2O + (S)-1-Pyrroline-5-carboxylate in the cytoplasm. L-glutamate 5-semialdehyde dehydratase (spontaneous), no gene assigned.
- 2 H+ + NADPH + (S)-1-Pyrroline-5-carboxylate → NADP+ + L-Proline in the cytoplasm. Proline oxidase (L-proline, NADP) (EC 1.5.1.2), encoded by STER_0448.
- 2 H+ + NADH + (S)-1-Pyrroline-5-carboxylate → L-Proline + NAD+ in the cytoplasm. Proline oxidase  NAD (EC 1.5.1.2), encoded by STER_0448.
- 2 H+ + L 1 Pyrroline 3 hydroxy 5 carboxylate + NADPH → Trans 4 Hydroxy L proline + NADP+ in the cytoplasm. L hydroxyproline reductase NADP (EC 1.5.1.12, 1.5.1.2), no gene assigned.